AGORA2 Streptococcus pneumoniae SPAR27: Arginine and proline metabolism
Organism: Streptococcus pneumoniae SPAR27
13 reactions and 8 genes.

1. 5-deoxyadenosine nuclosidase (5DOAN)
   5-Deoxyadenosine + H2O -> 5-deoxyribose + Adenine  (cytosol)

2. Adenosylmethionine Decarboxylase (ADMDC), EC 4.1.1.50
   S-Adenosyl-L-methionine + H+ -> S-Adenosylmethioninamine + CO2  (cytosol)
   Rhea 15984; KEGG R00178; MetaNetX MNXR95455

3. Arginine deiminase (ARGDA), EC 3.5.3.6
   L-arginine + H2O -> L-citrulline + Ammonium  (cytosol)
   MetaNetX MNXR81722

4. arginine decarboxylase (ARGDC), EC 4.1.1.19
   L-arginine + H+ -> agmatinium(2+) + CO2  (cytosol)
   Genes: SPAR27_RS07560
   MetaNetX MNXR778

5. Agmantine deiminase (AGMD), EC 3.5.3.12
   agmatinium(2+) + H2O -> N-Carbamoylputrescine + Ammonium  (cytosol)
   Genes: SPAR27_RS07590
   MetaNetX MNXR81576

6. Carbamate kinase (CBMKr), EC 2.7.2.2
   ATP + CO2 + Ammonium <-> ADP + Carbamoyl phosphate + 2 H+  (cytosol)
   Genes: SPAR27_RS13360
   MetaNetX MNXR81878

7. L-Erythro-4-Hydroxyglutamate:2-Oxoglutarate Aminotransferase (EHGLAT), EC 2.6.1.1
   2-Oxoglutarate + erythro-4-hydroxy-L-glutamate(1-) -> 4-hydroxy-2-oxoglutarate(2-) + L-glutamate  (cytosol)
   Genes: SPAR27_RS10295
   MetaNetX MNXR33771

8. 2-dehydro-3-deoxy-phosphogluconate aldolase (DDPGA), EC 4.1.2.14
   4-hydroxy-2-oxoglutarate(2-) <-> glyoxylate + Pyruvate  (cytosol)
   Genes: SPAR27_RS04995 and SPAR27_RS04995
   MetaNetX MNXR1487

9. glutamate 5-kinase (GLU5K), EC 2.7.2.11
   ATP + L-glutamate -> ADP + L-Glutamate 5-phosphate  (cytosol)
   Genes: 1159209.3.884.peg
   MetaNetX MNXR32778

10. methylthioadenosine nucleosidase (MTAN), EC 3.2.2.16
   5-Methylthioadenosine + H2O -> 5-Methylthio-D-ribose + Adenine  (cytosol)
   Genes: SPAR27_RS07930 and SPAR27_RS07930
   MetaNetX MNXR3638

11. ornithine transaminase (ORNTA), EC 2.6.1.13
   2-Oxoglutarate + Ornithine -> L-Glutamate 5-semialdehyde + L-glutamate  (cytosol)
   MetaNetX MNXR32050

12. L-ProlineNADP+ 5-oxidoreductase (P5CRyr), EC 1.5.1.2
   NADP+ + L-proline <-> 1-Pyrroline-5-carboxylate + 2 H+ + NADPH  (cytosol)
   Genes: SPAR27_RS07650
   MetaNetX MNXR7299

13. L-ProlineNAD+ 5-Oxidoreductase (PRO1x), EC 1.5.1.2, 1.5.99.8
   NAD+ + L-proline -> 1-Pyrroline-5-carboxylate + 2 H+ + NADH  (cytosol)
   Genes: SPAR27_RS07650
   Rhea 14108; KEGG R01248; MetaNetX MNXR102303